NAD metabolism in Streptococcus agalactiae BSU133
Subsystem of AGORA2 Streptococcus agalactiae BSU133, a genome-scale metabolic model of Streptococcus agalactiae BSU133, version 2.01. It holds 14 reactions and 16 genes.

1. NAD Kinase (NADK), EC 2.7.1.23
   ATP + Nicotinamide adenine dinucleotide -> ADP + proton + Nicotinamide adenine dinucleotide phosphate  (cytosol)
   Genes: SAG0103_RS117010

2. NAD kinase (dTTP) (NADK2), EC 2.7.1.23
   dTTP + Nicotinamide adenine dinucleotide -> dTDP + proton + Nicotinamide adenine dinucleotide phosphate  (cytosol)
   Genes: SAG0103_RS117010

3. nicotinamide-nucleotide adenylyltransferase (NMNAT), EC 2.7.7.1, 2.7.7.18
   ATP + proton + NMN -> Nicotinamide adenine dinucleotide + Diphosphate  (cytosol)
   Genes: SAG0103_RS111540

4. NMN phosphatase (NMNPH), EC 3.1.3.2
   ADP + proton + NMN -> ATP + N-Ribosylnicotinamide  (cytosol)
   Genes: SAG0103_RS120120

5. Purine-Nucleoside Phosphorylase (PNP), EC 2.4.2.-, 2.4.2.1
   hydrogenphosphate + N-Ribosylnicotinamide <-> proton + Nicotinamide + alpha-D-Ribose 1-phosphate  (cytosol)
   Genes: (SAG0103_RS115695 or SAG0103_RS115685) or SAG0103_RS115685 or (deoD [WP_000022113.1] or WP_000173383.1)

6. nicotinamidase (NNAM), EC 3.5.1.19
   Water + Nicotinamide -> Nicotinate + Ammonium  (cytosol)
   Genes: SAG0103_RS111600

7. NAPRTase (NAPRT), EC 2.4.2.11
   proton + Nicotinate + 5-Phospho-alpha-D-ribose 1-diphosphate -> Nicotinate D-ribonucleotide + Diphosphate  (cytosol)
   Genes: SAG0103_RS115465 or QOR44_RS01680 [WP_000276183.1]

8. Nicotinate-Nucleotide Adenylyltransferase (NNATr), EC 2.7.7.1, 2.7.7.18
   ATP + proton + Nicotinate D-ribonucleotide -> Deamino-NAD+ + Diphosphate  (cytosol)
   Genes: 1105233.3.1854_4.peg

9. NAD synthase (nh3) (NADS1), EC 6.3.1.5, 6.3.5.1
   ATP + Deamino-NAD+ + Ammonium -> AMP + proton + Nicotinamide adenine dinucleotide + Diphosphate  (cytosol)
   Genes: 1105233.3.1048.peg

10. NAD Synthase (Glutamine-Hydrolysing) (NADS2), EC 6.3.5.1
   ATP + Deamino-NAD+ + L-glutamine + Water -> AMP + L-glutamate + proton + Nicotinamide adenine dinucleotide + Diphosphate  (cytosol)
   Genes: WP_001042263.1

11. Nicotinate-nucleotide dimethylbenzimidazole phosphoribosyltransferase (NNDMBRT), EC 2.4.2.21
   5,6-Dimethylbenzimidazole + Nicotinate D-ribonucleotide -> N1-(5-Phospho-alpha-D-ribosyl)-5,6-dimethylbenzimidazole + proton + Nicotinate  (cytosol)

12. nucleotide phosphatase (NP1_r), EC 2.4.2.1
   proton + Nicotinate + alpha-D-Ribose 1-phosphate <-> Nicotinate D-ribonucleoside + hydrogenphosphate  (cytosol)
   Genes: (SAG0103_RS115695 or SAG0103_RS115685) or (deoD [WP_000022113.1] or WP_000173383.1)

13. Nicotinate D-Ribonucleotide Phosphohydrolase (NT5C), EC 3.1.3.-, 3.1.3.5
   Water + Nicotinate D-ribonucleotide -> Nicotinate D-ribonucleoside + hydrogenphosphate  (cytosol)
   Genes: SAG0103_RS115025

14. NADH peroxidase (NPR)
   Hydrogen peroxide + proton + Nicotinamide adenine dinucleotide - reduced -> 2 Water + Nicotinamide adenine dinucleotide  (cytosol)
   Genes: (SAG0103_RS112435 or SAG0103_RS115370) or (SAG0103_RS115370 or SAG0103_RS112435)